Tyrosine Biosynthesis (PW327311)

Organism: Escherichia coli S88
Category: Metabolic
Propagated by homology from PW000806

Description
Tyrosine is one of the amino acid used in protein synthesis. The tyrosine biosynthesis pathways is connected with the chorismate biosynthesis pathway. Chorismate biosynthesis produce the chorismate, which can further be converted to prephenate by T-protein. Combined with cofactor, NAD, prephenate has been further converted to 4-Hydroxyphenylpyruvic acid by T-protein with generated NADH and carbon dioxide. Tyrosine aminotransferase catalyzes 4-Hydroxyphenylpyruvic acid to tyrosine, and also converts glutamic acid to oxoglutaric acid. Tyrosine will be further catalyzed into various molecules such as 2-iminoacetate, p-Cresol, 5'Deoxyadenosine and L-Methionine; or it will be exported from cell via the lysine exporter.